One subsystem of bin_151 (hariszaf/microbetag), a genome-scale metabolic model of an organism or community that the file does not name: 12 reactions and 1 gene.
The model file names no subsystems; reactions are grouped by the subsystem or pathway that their identifiers have in BiGG, VMH, KEGG or MetaCyc, so a group may be only a fragment of its pathway.

- (R)-3-Hydroxyoctanoyl-[acyl-carrier protein] + CoA <=> Acyl carrier protein + (R)-Hydroxyoctanoyl-CoA in the cytosol. 3 Hydroxyacyl ACPCoA Transacylase, no gene assigned.
- (R)-Hydroxyoctanoyl-CoA <=> H2O + Trans-Oct-2-enoyl-CoA in the cytosol. 3 hydroxyacyl Coa dehydratase   3R  3 hydroxyoctanoyl CoA, encoded by bin_151_peg_103.
- 3 Hydroxynonanoyl CoA <=> H2O + Nona 2 enoyl CoA in the cytosol. 3 hydroxyacyl Coa dehydratase   3R  3 hydroxynonanoyl CoA, encoded by bin_151_peg_103.
- 3 Hydroxyphenylnonanoyl CoA <=> H2O + Phenyl nona 2 enoyl CoA in the cytosol. 3 hydroxyacyl Coa dehydratase   3R  3 hydroxyphenylnonanoyl CoA, encoded by bin_151_peg_103.
- 3 Hydroxyphenyloctanoyl CoA <=> H2O + Phenyl octa 2 enoyl CoA in the cytosol. 3 hydroxyacyl Coa dehydratase   3R  3 hydroxyphenyloctanoyl CoA, encoded by bin_151_peg_103.
- 3 Hydroxyphenylheptanoyl CoA <=> H2O + Phenyl hepta 2 enoyl CoA in the cytosol. 3 hydroxyacyl Coa dehydratase   3R  3 hydroxyphenylheptanoyl CoA, encoded by bin_151_peg_103.
- 3 Hydroxyphenylhexanoyl CoA <=> H2O + Phenyl hexa 2 enoyl CoA in the cytosol. 3 hydroxyacyl Coa dehydratase   3R  3 hydroxyphenylhexanoyl CoA, encoded by bin_151_peg_103.
- 3 Hydroxyphenylpentanoyl CoA <=> H2O + Phenyl pent 2 enoyl CoA in the cytosol. 3 hydroxyacyl Coa dehydratase   3R  3 hydroxyphenylpentanoyl CoA, encoded by bin_151_peg_103.
- 3 Hydroxy 6 acetylthiohexanoyl CoA <=> 6 acetylthiohex 2 enoyl CoA + H2O in the cytosol. 3 hydroxyacyl Coa dehydratase   3R  3 hydroxy 6 acetylthiohexanoyl CoA, encoded by bin_151_peg_103.
- (R)-Hydroxyhexanoyl-CoA <=> H2O + Trans-Hex-2-enoyl-CoA in the cytosol. 3 hydroxyacyl Coa dehydratase   3R  3 hydroxyhexanoyl CoA, encoded by bin_151_peg_103.
- 3 Hydroxpypentoyl CoA <=> H2O + Pent-2-enoyl-CoA in the cytosol. 3 hydroxyacyl Coa dehydratase   3R  3 hydroxypentanoyl CoA, encoded by bin_151_peg_103.
- 3 Hydroxyheptanoyl CoA <=> H2O + Hep 2 enoyl CoA in the cytosol. 3 hydroxyacyl Coa dehydratase   3R  3 hydroxyheptanoyl CoA, encoded by bin_151_peg_103.

Subsystem: PHAs Metabolism